Pentose phosphate pathway in Ligilactobacillus salivarius
Subsystem of Lactobacillus salivarius strain KLF005 (Tjmoutinho/Lactobacillus), a genome-scale metabolic model of Ligilactobacillus salivarius. It holds 13 reactions and 19 genes.
The model file names no subsystems; reactions are grouped by the subsystem or pathway that their identifiers have in BiGG, VMH, KEGG or MetaCyc, so a group may be only a fragment of its pathway.

- ATP + D-Ribose <=> ADP + H+ + ribose-5-phosphate in the cytosol. ATP:D-ribose 5-phosphotransferase (EC 2.7.1.15), encoded by 1624__SBML_DOTYSBML_DOT__peg_._1082.
- ATP + ribose-5-phosphate <=> AMP + H+ + PRPP in the cytosol. ATP:D-ribose-5-phosphate diphosphotransferase (EC 2.7.6.1), encoded by 1624__SBML_DOTYSBML_DOT__peg_._137 or 1624__SBML_DOTYSBML_DOT__peg_._1607.
- Glyceraldehyde3-phosphate + Sedoheptulose7-phosphate <=> ribose-5-phosphate + D-Xylulose5-phosphate in the cytosol. Sedoheptulose-7-phosphate:D-glyceraldehyde-3-phosphate glycolaldehyde transferase (EC 2.2.1.1), encoded by 1624__SBML_DOTYSBML_DOT__peg_._1388 or 1624__SBML_DOTYSBML_DOT__peg_._201.
- Ribose 1-phosphate <=> ribose-5-phosphate in the cytosol. D-Ribose 1,5-phosphomutase (EC 5.4.2.2, 5.4.2.7), encoded by 1624__SBML_DOTYSBML_DOT__peg_._1537.
- D-Ribulose5-phosphate <=> D-Xylulose5-phosphate in the cytosol. D-Ribulose-5-phosphate 3-epimerase (EC 5.1.3.1), encoded by (1624__SBML_DOTYSBML_DOT__peg_._107 or 1624__SBML_DOTYSBML_DOT__peg_._1390 or 1624__SBML_DOTYSBML_DOT__peg_._7) or 1624__SBML_DOTYSBML_DOT__peg_._973.
- Phosphate + D-Xylulose5-phosphate => H2O + Glyceraldehyde3-phosphate + Acetylphosphate in the cytosol. D-Xylulose 5-phosphate D-glyceraldehyde-3-phosphate-lyase (adding phosphate; acetyl-phosphate-forming) (EC 4.1.2.22, 4.1.2.9), encoded by 1624__SBML_DOTYSBML_DOT__peg_._1397 or 1624__SBML_DOTYSBML_DOT__peg_._929.
- Glyceraldehyde3-phosphate + Sedoheptulose7-phosphate <=> D-fructose-6-phosphate + D-Erythrose4-phosphate in the cytosol. sedoheptulose-7-phosphate:D-glyceraldehyde-3-phosphate glyceronetransferase (EC 2.2.1.2), encoded by 1624__SBML_DOTYSBML_DOT__peg_._1389 or 1624__SBML_DOTYSBML_DOT__peg_._676.
- ATP + 2-keto-3-deoxygluconate <=> ADP + H+ + 2-Keto-3-deoxy-6-phosphogluconate in the cytosol. ATP:2-dehydro-3-deoxy-D-gluconate 6-phosphotransferase (EC 2.7.1.178, 2.7.1.45), encoded by 1624__SBML_DOTYSBML_DOT__peg_._1159.
- ATP + Glycerate <=> ADP + H+ + 2-Phospho-D-glycerate in the cytosol. ATP:(R)-glycerate 2-phosphotransferase (EC 2.7.1.-, 2.7.1.165, 2.7.1.31), encoded by 1624__SBML_DOTYSBML_DOT__peg_._722.
- ADP + H+ + deoxyribose-5-phosphate <=> ATP + Thyminose in the cytosol. Deoxyribokinase (EC 2.7.1.15), encoded by 1624__SBML_DOTYSBML_DOT__peg_._1082.
- NADP + beta-D-Glucose 6-phosphate <=> NADPH + H+ + 6-phospho-D-glucono-1-5-lactone in the cytosol. beta-D-Glucose-6-phosphate:NADP+ 1-oxoreductase (EC 1.1.1.49), encoded by 1624__SBML_DOTYSBML_DOT__peg_._10.
- H2O + 6-phospho-D-glucono-1-5-lactone => H+ + 6-Phospho-D-gluconate in the cytosol. 6-Phospho-D-glucono-1,5-lactone lactonohydrolase (EC 3.1.1.31), encoded by 1624__SBML_DOTYSBML_DOT__peg_._2061.
- NADP + 6-Phospho-D-gluconate => NADPH + CO2 + D-Ribulose5-phosphate in the cytosol. 6-Phospho-D-gluconate:NADP+ 2-oxidoreductase (decarboxylating) (EC 1.1.1.351, 1.1.1.44), encoded by 1624__SBML_DOTYSBML_DOT__peg_._1937.

Genes: 1624__SBML_DOTYSBML_DOT__peg_._1082, 1624__SBML_DOTYSBML_DOT__peg_._1159, 1624__SBML_DOTYSBML_DOT__peg_._107, 1624__SBML_DOTYSBML_DOT__peg_._1390, 1624__SBML_DOTYSBML_DOT__peg_._7, 1624__SBML_DOTYSBML_DOT__peg_._973, 1624__SBML_DOTYSBML_DOT__peg_._722, 1624__SBML_DOTYSBML_DOT__peg_._2061, 1624__SBML_DOTYSBML_DOT__peg_._1389, 1624__SBML_DOTYSBML_DOT__peg_._676, 1624__SBML_DOTYSBML_DOT__peg_._137, 1624__SBML_DOTYSBML_DOT__peg_._1607, 1624__SBML_DOTYSBML_DOT__peg_._1937, 1624__SBML_DOTYSBML_DOT__peg_._1397, 1624__SBML_DOTYSBML_DOT__peg_._929, 1624__SBML_DOTYSBML_DOT__peg_._1388, 1624__SBML_DOTYSBML_DOT__peg_._201, 1624__SBML_DOTYSBML_DOT__peg_._10, 1624__SBML_DOTYSBML_DOT__peg_._1537